Sulfur metabolism in Homo sapiens
Subsystem of blankName (saracardoso/Metabolic_Models), a genome-scale metabolic model of Homo sapiens. It holds 8 reactions and 7 genes.

- 3-sulfinoalanine + AKG + H+ → 3-sulfinylpyruvic acid + glutamate in the cytosol. MAR03861 (EC 2.6.1.1), encoded by GOT1. Closed in the default model.
- 3-sulfinylpyruvic acid + H2O → H+ + pyruvate + sulfite in the cytosol. MAR03851, no gene assigned. Closed in the default model.
- 3-sulfinylpyruvic acid + H2O → H+ + pyruvate + sulfite in the mitochondria. MAR03866, no gene assigned. Closed in the default model.
- SAM + THF → 5-methyl-THF + SAH in the cytosol. MAR03915 (EC 2.1.1.8), encoded by HNMT. Closed in the default model.
- H2O + PAP → AMP + Pi in the cytosol. MAR04084 (EC 3.1.3.7), encoded by BPNT2 or BPNT1. PMID 10224133.
- H2O + PAPS → adenylyl sulfate + Pi in the cytosol. MAR04187 (EC 3.1.3.7), encoded by BPNT2 or BPNT1. PMID 10224133.
- dimethylglycine + H+ + SAH → SAM + sarcosine in the cytosol. MAR04701 (EC 1.5.8.4), encoded by SARDH or DMGDH. Closed in the default model.
- H2O + H2S2O3 → 2 H+ + H2S + sulfate in the cytosol. MAR04840 (EC 1.1.1.50), encoded by AKR1C4. Closed in the default model.